# 2-Oxocarboxylic acid metabolism - Shewanella sp. LZH-2
KEGG pathway shel01210
Organism: Shewanella sp. LZH-2 (Prokaryotes > Bacteria > other Gammaproteobacteria > Shewanella)
Genes are placed on KEGG's reference pathway by orthology. The organism may not use every step.
Only part of this genome's gene assignments is listed here.
Class: Pathway map

2-Oxocarboxylic acids, also called 2-oxo acids and alpha-keto acids, are the most elementary set of metabolites that includes pyruvate (2-oxopropanoate), 2-oxobutanoate, oxaloacetate (2-oxosuccinate) and 2-oxoglutarate. This diagram illustrates the architecture of chain extension and modification reaction modules for 2-oxocarboxylic acids. The chain extension module RM001 is a tricarboxylic pathway where acetyl-CoA derived carbon is used to extend the chain length by one. The chain modification modules RM002 (including RM032) and RM033, together with a reductive amination step (RC00006 or RC00036), generate basic and branched-chain amino acids, respectively. The modification module RM030 is used in the biosynthesis of glucosinolates, a class of plant secondary metabolites, for conversion to oxime followed by addition of thio-glucose moiety. Furthermore, the chain extension from 2-oxoadipate to 2-oxosuberate is followed by coenzyme B biosynthesis in methonogenic archaea.

Valine/isoleucine biosynthesis, pyruvate => valine / 2-oxobutanoate => isoleucine (module M00019, complete in this genome)
Step 1: Pyruvate => (S)-2-Acetolactate. (S)-2-Acetolactate + CO2 <=> 2 Pyruvate (R00226, EC 2.2.1.6). Catalysed by acetolactate synthase I/II/III large subunit: JM642_01920; acetolactate synthase I/III small subunit: ilvN (JM642_09490); acetolactate synthase II small subunit: ilvM (JM642_01925).
Step 2: (S)-2-Acetolactate <=> 3-Hydroxy-3-methyl-2-oxobutanoic acid (R05071, EC 1.1.1.86). Catalysed by ketol-acid reductoisomerase: ilvC (JM642_01915).
Step 3: 3-Hydroxy-3-methyl-2-oxobutanoic acid => (R)-2,3-Dihydroxy-3-methylbutanoate. (R)-2,3-Dihydroxy-3-methylbutanoate + NADP+ <=> 3-Hydroxy-3-methyl-2-oxobutanoic acid + NADPH + H+ (R04440, EC 1.1.1.86). Catalysed by ketol-acid reductoisomerase: ilvC.
* Alternative to steps 2-3: (S)-2-Acetolactate => (R)-2,3-Dihydroxy-3-methylbutanoate. (R)-2,3-Dihydroxy-3-methylbutanoate + NADP+ <=> (S)-2-Acetolactate + NADPH + H+ (R04439, EC 1.1.1.86). Catalysed by ketol-acid reductoisomerase: ilvC.
Step 4: (R)-2,3-Dihydroxy-3-methylbutanoate => 3-Methyl-2-oxobutanoic acid. (R)-2,3-Dihydroxy-3-methylbutanoate <=> 3-Methyl-2-oxobutanoic acid + H2O (R04441, EC 4.2.1.9). Catalysed by dihydroxy-acid dehydratase: ilvD (JM642_01930).
Step 5: 3-Methyl-2-oxobutanoic acid <=> L-Valine. Reaction R01214.
Step 6: New starting compound: 2-Oxobutanoate => (S)-2-Aceto-2-hydroxybutanoate. Pyruvate + 2-Oxobutanoate <=> (S)-2-Aceto-2-hydroxybutanoate + CO2 (R08648, EC 2.2.1.6). Catalysed by acetolactate synthase I/II/III large subunit: JM642_01920; acetolactate synthase I/III small subunit: ilvN; acetolactate synthase II small subunit: ilvM.
Step 7: (S)-2-Aceto-2-hydroxybutanoate <=> (R)-3-Hydroxy-3-methyl-2-oxopentanoate (R05069, EC 1.1.1.86). Catalysed by ketol-acid reductoisomerase: ilvC.
Step 8: (R)-3-Hydroxy-3-methyl-2-oxopentanoate => (R)-2,3-Dihydroxy-3-methylpentanoate. (R)-2,3-Dihydroxy-3-methylpentanoate + NADP+ <=> (R)-3-Hydroxy-3-methyl-2-oxopentanoate + NADPH + H+ (R05068, EC 1.1.1.86). Catalysed by ketol-acid reductoisomerase: ilvC.
Step 9: (R)-2,3-Dihydroxy-3-methylpentanoate => (S)-3-Methyl-2-oxopentanoic acid. (R)-2,3-Dihydroxy-3-methylpentanoate <=> (S)-3-Methyl-2-oxopentanoic acid + H2O (R05070, EC 4.2.1.9). Catalysed by dihydroxy-acid dehydratase: ilvD.
Step 10: (S)-3-Methyl-2-oxopentanoic acid <=> L-Isoleucine. Reaction R02199.

Citrate cycle, first carbon oxidation, oxaloacetate => 2-oxoglutarate (module M00010, complete in this genome)
Step 1: Oxaloacetate + Acetyl-CoA => Citrate. Citrate + CoA <=> Acetyl-CoA + H2O + Oxaloacetate (R00351, EC 2.3.3.5). Catalysed by 2-methylcitrate synthase: prpC (JM642_18785).
Step 2: Citrate => Isocitrate. Citrate <=> cis-Aconitate + H2O (R01325, EC 4.2.1.3). Catalysed by aconitate hydratase 2 / 2-methylisocitrate dehydratase: acnB (JM642_18455). Then: Isocitrate <=> cis-Aconitate + H2O (R01900, EC 4.2.1.3). Catalysed by aconitate hydratase 2 / 2-methylisocitrate dehydratase: acnB. Alternatively: Citrate <=> Isocitrate (R01324, EC 4.2.1.3). Catalysed by aconitate hydratase 2 / 2-methylisocitrate dehydratase: acnB.
Step 3: Isocitrate => 2-Oxoglutarate. Reaction R01899 then R00268 or R00267 or R00709.

Leucine biosynthesis, 2-oxoisovalerate => 2-oxoisocaproate (module M00432, complete in this genome)
Step 1: 3-Methyl-2-oxobutanoic acid + Acetyl-CoA => alpha-Isopropylmalate. alpha-Isopropylmalate + CoA <=> Acetyl-CoA + 3-Methyl-2-oxobutanoic acid + H2O (R01213, EC 2.3.3.13). Catalysed by 2-isopropylmalate synthase: leuA (JM642_02255).
Step 2: alpha-Isopropylmalate => (2R,3S)-3-Isopropylmalate. alpha-Isopropylmalate <=> 2-Isopropylmaleate + H2O (R03968, EC 4.2.1.33). Catalysed by 3-isopropylmalate/(R)-2-methylmalate dehydratase large subunit: leuC (JM642_02265); 3-isopropylmalate/(R)-2-methylmalate dehydratase small subunit: leuD (JM642_02270). Then: (2R,3S)-3-Isopropylmalate <=> 2-Isopropylmaleate + H2O (R04001, EC 4.2.1.33). Catalysed by 3-isopropylmalate/(R)-2-methylmalate dehydratase large subunit: leuC; 3-isopropylmalate/(R)-2-methylmalate dehydratase small subunit: leuD.
Step 3: (2R,3S)-3-Isopropylmalate => 4-Methyl-2-oxopentanoate. (2R,3S)-3-Isopropylmalate + NAD+ <=> (2S)-2-Isopropyl-3-oxosuccinate + NADH + H+ (R04426, EC 1.1.1.85). Catalysed by 3-isopropylmalate dehydrogenase: leuB (JM642_02260). Then: 4-Methyl-2-oxopentanoate + CO2 <=> (2S)-2-Isopropyl-3-oxosuccinate (R01652). Non-enzymatic.

Ornithine biosynthesis, glutamate => ornithine (module M00028, partly present)
Step 1: L-Glutamate => N-Acetyl-L-glutamate. Acetyl-CoA + L-Glutamate <=> CoA + N-Acetyl-L-glutamate (R00259, EC 2.3.1.1). Catalysed by amino-acid N-acetyltransferase: argA (JM642_02225).
Step 2: N-Acetyl-L-glutamate => N-Acetyl-L-glutamate 5-phosphate. ATP + N-Acetyl-L-glutamate <=> ADP + N-Acetyl-L-glutamate 5-phosphate (R02649, EC 2.7.2.8). Catalysed by acetylglutamate kinase: argB (JM642_01235).
Step 3: N-Acetyl-L-glutamate 5-phosphate => N-Acetyl-L-glutamate 5-semialdehyde. N-Acetyl-L-glutamate 5-semialdehyde + Orthophosphate + NADP+ <=> N-Acetyl-L-glutamate 5-phosphate + NADPH + H+ (R03443, EC 1.2.1.38). Catalysed by N-acetyl-gamma-glutamyl-phosphate reductase: argC (JM642_01230).
Step 4: N-Acetyl-L-glutamate 5-semialdehyde => N-Acetylornithine. N-Acetylornithine + 2-Oxoglutarate <=> N-Acetyl-L-glutamate 5-semialdehyde + L-Glutamate (R02283, EC 2.6.1.11). Catalysed by acetylornithine/N-succinyldiaminopimelate aminotransferase: JM642_17585.
Step 5: N-Acetylornithine => L-Ornithine. Reaction R00669 or R02282.

Isoleucine biosynthesis, pyruvate => 2-oxobutanoate (module M00535, partly present)
Step 1: Pyruvate => (R)-2-Methylmalate. Reaction R07399.
Step 2: (R)-2-Methylmalate => 2-Methylmaleate. (R)-2-Methylmalate <=> 2-Methylmaleate + H2O (R03896, EC 4.2.1.35). Catalysed by 3-isopropylmalate/(R)-2-methylmalate dehydratase large subunit: leuC; 3-isopropylmalate/(R)-2-methylmalate dehydratase small subunit: leuD.
Step 3: 2-Methylmaleate => D-erythro-3-Methylmalate. 2-Methylmaleate + H2O <=> D-erythro-3-Methylmalate (R03898, EC 4.2.1.35). Catalysed by 3-isopropylmalate/(R)-2-methylmalate dehydratase large subunit: leuC; 3-isopropylmalate/(R)-2-methylmalate dehydratase small subunit: leuD.
Step 4: D-erythro-3-Methylmalate => 2-Oxobutanoate. 2-Oxobutanoate + CO2 + NADH + H+ <=> D-erythro-3-Methylmalate + NAD+ (R00994, EC 1.1.1.85). Catalysed by 3-isopropylmalate dehydrogenase: leuB.

Further reactions
* L-Aspartate => 4-Phospho-L-aspartate. ATP + L-Aspartate <=> ADP + 4-Phospho-L-aspartate (R00480, EC 2.7.2.4). Catalysed by aspartate kinase: JM642_05730.
* 2-Oxoglutarate <=> L-Glutamate. L-Alanine + 2-Oxoglutarate <=> Pyruvate + L-Glutamate (R00258, EC 2.6.1.2). Catalysed by alanine-synthesizing transaminase: JM642_10745.
* 2-Oxoglutarate => Succinyl-CoA. 2-Oxoglutarate + CoA + NAD+ <=> Succinyl-CoA + CO2 + NADH + H+ (R08549, EC 1.2.1.105). Catalysed by 2-oxoglutarate dehydrogenase E1 component: sucA (JM642_12010); dihydrolipoyl dehydrogenase: lpdA (JM642_18485); 2-oxoglutarate dehydrogenase E2 component (dihydrolipoamide succinyltransferase): odhB (JM642_12005).
* 2-Oxoadipate => Glutaryl-CoA. 2-Oxoadipate + CoA + NAD+ <=> Glutaryl-CoA + CO2 + NADH + H+ (R01933, EC 1.2.1.-). Catalysed by dihydrolipoyl dehydrogenase: lpdA; 2-oxoglutarate dehydrogenase E2 component (dihydrolipoamide succinyltransferase): odhB.
* Pyruvate => Acetyl-CoA. Pyruvate + CoA + NAD+ <=> Acetyl-CoA + CO2 + NADH + H+ (R00209, EC 1.2.1.104). Catalysed by pyruvate dehydrogenase E1 component: aceE (JM642_18495); dihydrolipoyl dehydrogenase: lpdA; pyruvate dehydrogenase E2 component (dihydrolipoyllysine-residue acetyltransferase): aceF (JM642_18490).
* 3-Methyl-2-oxobutanoic acid => 2-Methylpropanoyl-CoA. 3-Methyl-2-oxobutanoic acid + CoA + NAD+ <=> 2-Methylpropanoyl-CoA + CO2 + NADH + H+ (R01210, EC 1.2.1.25). Catalysed by 2-oxoisovalerate dehydrogenase E1 component subunit beta: JM642_09965; dihydrolipoyl dehydrogenase: lpdA.
* (S)-3-Methyl-2-oxopentanoic acid => (S)-2-Methylbutanoyl-CoA. (S)-3-Methyl-2-oxopentanoic acid + CoA + NAD+ <=> (S)-2-Methylbutanoyl-CoA + CO2 + NADH + H+ (R03171, EC 1.2.1.25). Catalysed by 2-oxoisovalerate dehydrogenase E1 component subunit beta: JM642_09965; dihydrolipoyl dehydrogenase: lpdA.
* alpha-Isopropylmalate => (2R,3S)-3-Isopropylmalate. (2R,3S)-3-Isopropylmalate <=> alpha-Isopropylmalate (R10170, EC 4.2.1.33). Catalysed by 3-isopropylmalate/(R)-2-methylmalate dehydratase large subunit: leuC; 3-isopropylmalate/(R)-2-methylmalate dehydratase small subunit: leuD.
* (2R,3S)-3-Isopropylmalate => 4-Methyl-2-oxopentanoate. (2R,3S)-3-Isopropylmalate + NAD+ <=> 4-Methyl-2-oxopentanoate + CO2 + NADH + H+ (R10052, EC 1.1.1.85). Catalysed by 3-isopropylmalate dehydrogenase: leuB.
* 4-Methyl-2-oxopentanoate => 3-Methylbutanoyl-CoA. 4-Methyl-2-oxopentanoate + CoA + NAD+ <=> 3-Methylbutanoyl-CoA + CO2 + NADH + H+ (R01651, EC 1.2.1.25). Catalysed by 2-oxoisovalerate dehydrogenase E1 component subunit beta: JM642_09965; dihydrolipoyl dehydrogenase: lpdA.
* L-Alanine <=> Pyruvate. L-Alanine + Glyoxylate <=> Pyruvate + Glycine (R00369, EC 2.6.1.44). Catalysed by alanine-glyoxylate transaminase / serine-glyoxylate transaminase / serine-pyruvate transaminase: JM642_01940.
* 2-(2'-Methylthio)ethylmalic acid <=> 3-(2'-Methylthio)ethylmalic acid (R08620, EC 4.2.1.170). Catalysed by 3-isopropylmalate/(R)-2-methylmalate dehydratase large subunit: leuC.
* 2-(3'-Methylthio)propylmalic acid <=> 3-(3'-Methylthio)propylmalic acid (R08624, EC 4.2.1.170). Catalysed by 3-isopropylmalate/(R)-2-methylmalate dehydratase large subunit: leuC.
* 2-(4'-Methylthio)butylmalic acid <=> 3-(4'-Methylthio)butylmalic acid (R08628, EC 4.2.1.170). Catalysed by 3-isopropylmalate/(R)-2-methylmalate dehydratase large subunit: leuC.
* 2-(5'-Methylthio)pentylmalic acid <=> 3-(5'-Methylthio)pentylmalic acid (R08634, EC 4.2.1.170). Catalysed by 3-isopropylmalate/(R)-2-methylmalate dehydratase large subunit: leuC.
* 2-(6'-Methylthio)hexylmalic acid <=> 3-(6'-Methylthio)hexylmalic acid (R08641, EC 4.2.1.170). Catalysed by 3-isopropylmalate/(R)-2-methylmalate dehydratase large subunit: leuC.
* 2-(7'-Methylthio)heptylmalic acid <=> 3-(7'-Methylthio)heptylmalic acid (R08645, EC 4.2.1.170). Catalysed by 3-isopropylmalate/(R)-2-methylmalate dehydratase large subunit: leuC.

Modules complete in this genome
* Valine/isoleucine biosynthesis, pyruvate => valine / 2-oxobutanoate => isoleucine (M00019)
* Citrate cycle, first carbon oxidation, oxaloacetate => 2-oxoglutarate (M00010)
* Citrate cycle, second carbon oxidation, 2-oxoglutarate => oxaloacetate (M00011)
* Leucine biosynthesis, 2-oxoisovalerate => 2-oxoisocaproate (M00432)
* Pyruvate oxidation, pyruvate => acetyl-CoA (M00307)
